Cardiolipin Biosynthesis CL(22:6(4Z,7Z,10Z,13Z,16Z,19Z)/14:0/20:4(5Z,8Z,11Z,14Z)/14:0) (SMP0230063)

Organism: Homo sapiens
Category: Metabolite Pathway / Metabolic

Description:
Cardiolipin (CL) is an important component of the inner mitochondrial membrane where it constitutes about 20% of the total lipid composition. It is essential for the optimal function of numerous enzymes that are involved in mitochondrial energy metabolism (Wikipedia). Cardiolipin biosynthesis occurs mainly in the mitochondria, but there also exists an alternative synthesis route for CDP-diacylglycerol that takes place in the endoplasmic reticulum. This second route may supplement this pathway. All membrane-localized enzymes are coloured dark green in the image. First, dihydroxyacetone phosphate (or glycerone phosphate) from glycolysis is used by the cytosolic enzyme glycerol-3-phosphate dehydrogenase [NAD(+)] to synthesize sn-glycerol 3-phosphate. Second, the mitochondrial outer membrane enzyme glycerol-3-phosphate acyltransferase esterifies an acyl-group to the sn-1 position of sn-glycerol 3-phosphate to form 1-acyl-sn-glycerol 3-phosphate (lysophosphatidic acid or LPA). Third, the enzyme 1-acyl-sn-glycerol-3-phosphate acyltransferase converts LPA into phosphatidic acid (PA or 1,2-diacyl-sn-glycerol 3-phosphate) by esterifying an acyl-group to the sn-2 position of the glycerol backbone. PA is then transferred to the inner mitochondrial membrane to continue cardiolipin synthesis. Fourth, magnesium-dependent phosphatidate cytidylyltransferase catalyzes the conversion of PA into CDP-diacylglycerol. Fifth, CDP-diacylglycerol--glycerol-3-phosphate 3-phosphatidyltransferase synthesizes phosphatidylglycerophosphate (PGP). Sixth, phosphatidylglycerophosphatase and protein-tyrosine phosphatase dephosphorylates PGP to form phosphatidylglycerol (PG). Last, cardiolipin synthase catalyzes the synthesis of cardiolipin by transferring a phosphatidyl group from a second CDP-diacylglycerol to PG. It requires a divalent metal cation cofactor.

Proteins:
Glycerol-3-phosphate dehydrogenase [NAD(+)], cytoplasmic (GPD1, P21695); 1-Acyl-sn-glycerol-3-phosphate acyltransferase epsilon (AGPAT5, Q9NUQ2); Phosphatidate cytidylyltransferase 2 (CDS2, O95674); CDP-diacylglycerol--glycerol-3-phosphate 3-phosphatidyltransferase, mitochondrial (PGS1, Q32NB8); Phosphatidylglycerophosphatase and protein-tyrosine phosphatase 1 (PTPMT1, Q8WUK0); Cardiolipin synthase (CRLS1, Q9UJA2); Glycerol-3-phosphate acyltransferase

Genes in the diagram:
GPAM

Metabolites:
Coenzyme A; Cytidine monophosphate; Cytidine triphosphate; Dihydroxyacetone phosphate; Docosahexaenoyl-CoA; Glycerol 3-phosphate; Hydrogen Ion; LysoPA(22:6(4Z,7Z,10Z,13Z,16Z,19Z)/0:0); NAD; NADH; PA(22:6(4Z,7Z,10Z,13Z,16Z,19Z)/14:0); PG(16:0/16:0); Phosphate; Pyrophosphate; Tetradecanoyl-CoA ; Water

Reactions among these elements:
1. Dihydroxyacetone phosphate + NADH => Glycerol 3-phosphate + NAD; catalyst: Glycerol-3-phosphate dehydrogenase [NAD(+)], cytoplasmic (GPD1)
2. Docosahexaenoyl-CoA + Glycerol 3-phosphate => Coenzyme A + LysoPA(22:6(4Z,7Z,10Z,13Z,16Z,19Z)/0:0); catalyst: Glycerol-3-phosphate acyltransferase (GPAM)

References:
PMID 16678169, PMID 21173190, PMID 22409430, PMID 16460752, PMID 24549054, PMID 7772607, PMID 14702039, PMID 17974005